A KEGG organism pathway
Organism: Lysinibacillus sp. SGAir0095 (Prokaryotes > Bacteria > Bacilli > Lysinibacillus)
Derived from the reference map by orthology, which does not show that the pathway is active here.

## Reactions
- 3-Oxo-OPC8-CoA => OPC6-CoA. OPC6-CoA + Acetyl-CoA <=> CoA + 3-Oxo-OPC8-CoA (R07891, EC 2.3.1.16). Catalysed by acetyl-CoA acyltransferase: C1N55_15205, C1N55_11310.
- 3-Oxo-OPC6-CoA => OPC4-CoA. OPC4-CoA + Acetyl-CoA <=> CoA + 3-Oxo-OPC6-CoA (R07895, EC 2.3.1.16). Catalysed by acetyl-CoA acyltransferase: C1N55_15205, C1N55_11310.
- 3-Oxo-OPC4-CoA => (+)-7-Isojasmonic acid CoA. (+)-7-Isojasmonic acid CoA + Acetyl-CoA <=> CoA + 3-Oxo-OPC4-CoA (R07899, EC 2.3.1.16). Catalysed by acetyl-CoA acyltransferase: C1N55_15205, C1N55_11310.

The pathway described above: alpha-Linolenic acid metabolism - Lysinibacillus sp. SGAir0095
KEGG pathway lyg00592
Class: Metabolism > Lipid metabolism
